Pathway: 2-Oxocarboxylic acid metabolism - Flavobacterium psychrophilum 950106-1/1
KEGG pathway fpq01210
Organism: Flavobacterium psychrophilum 950106-1/1 (Prokaryotes > Bacteria > Bacteroidota > Flavobacterium)
The steps and any description are KEGG's general ones. This genome's genes are matched to them by orthology.
Class: Pathway map

Valine/isoleucine biosynthesis, pyruvate => valine / 2-oxobutanoate => isoleucine (module M00019, complete in this genome):
(1) Pyruvate => (S)-2-Acetolactate. (S)-2-Acetolactate + CO2 <=> 2 Pyruvate (R00226, EC 2.2.1.6). Catalysed by acetolactate synthase I/II/III large subunit: IB65_02125; acetolactate synthase I/III small subunit: IB65_02120.
(2) (S)-2-Acetolactate <=> 3-Hydroxy-3-methyl-2-oxobutanoic acid (R05071, EC 1.1.1.86). Catalysed by ketol-acid reductoisomerase: IB65_02115.
(3) 3-Hydroxy-3-methyl-2-oxobutanoic acid => (R)-2,3-Dihydroxy-3-methylbutanoate. (R)-2,3-Dihydroxy-3-methylbutanoate + NADP+ <=> 3-Hydroxy-3-methyl-2-oxobutanoic acid + NADPH + H+ (R04440, EC 1.1.1.86). Catalysed by ketol-acid reductoisomerase: IB65_02115.
Alternative to steps 2-3: (S)-2-Acetolactate => (R)-2,3-Dihydroxy-3-methylbutanoate. (R)-2,3-Dihydroxy-3-methylbutanoate + NADP+ <=> (S)-2-Acetolactate + NADPH + H+ (R04439, EC 1.1.1.86). Catalysed by ketol-acid reductoisomerase: IB65_02115.
(4) (R)-2,3-Dihydroxy-3-methylbutanoate => 3-Methyl-2-oxobutanoic acid. (R)-2,3-Dihydroxy-3-methylbutanoate <=> 3-Methyl-2-oxobutanoic acid + H2O (R04441, EC 4.2.1.9). Catalysed by dihydroxy-acid dehydratase: IB65_02130.
(5) 3-Methyl-2-oxobutanoic acid <=> L-Valine. L-Valine + 2-Oxoglutarate <=> 3-Methyl-2-oxobutanoic acid + L-Glutamate (R01214, EC 2.6.1.42). Catalysed by branched-chain amino acid aminotransferase: IB65_02135, IB65_08665, IB65_10080.
(6) New starting compound: 2-Oxobutanoate => (S)-2-Aceto-2-hydroxybutanoate. Pyruvate + 2-Oxobutanoate <=> (S)-2-Aceto-2-hydroxybutanoate + CO2 (R08648, EC 2.2.1.6). Catalysed by acetolactate synthase I/II/III large subunit: IB65_02125; acetolactate synthase I/III small subunit: IB65_02120.
(7) (S)-2-Aceto-2-hydroxybutanoate <=> (R)-3-Hydroxy-3-methyl-2-oxopentanoate (R05069, EC 1.1.1.86). Catalysed by ketol-acid reductoisomerase: IB65_02115.
(8) (R)-3-Hydroxy-3-methyl-2-oxopentanoate => (R)-2,3-Dihydroxy-3-methylpentanoate. (R)-2,3-Dihydroxy-3-methylpentanoate + NADP+ <=> (R)-3-Hydroxy-3-methyl-2-oxopentanoate + NADPH + H+ (R05068, EC 1.1.1.86). Catalysed by ketol-acid reductoisomerase: IB65_02115.
(9) (R)-2,3-Dihydroxy-3-methylpentanoate => (S)-3-Methyl-2-oxopentanoic acid. (R)-2,3-Dihydroxy-3-methylpentanoate <=> (S)-3-Methyl-2-oxopentanoic acid + H2O (R05070, EC 4.2.1.9). Catalysed by dihydroxy-acid dehydratase: IB65_02130.
(10) (S)-3-Methyl-2-oxopentanoic acid <=> L-Isoleucine. L-Isoleucine + 2-Oxoglutarate <=> (S)-3-Methyl-2-oxopentanoic acid + L-Glutamate (R02199, EC 2.6.1.42). Catalysed by branched-chain amino acid aminotransferase: IB65_02135, IB65_08665, IB65_10080.

Citrate cycle, first carbon oxidation, oxaloacetate => 2-oxoglutarate (module M00010, complete in this genome):
(1) Oxaloacetate + Acetyl-CoA => Citrate. Citrate + CoA <=> Acetyl-CoA + H2O + Oxaloacetate (R00351, EC 2.3.3.1). Catalysed by citrate synthase: gltA (IB65_06170).
(2) Citrate => Isocitrate. Citrate <=> cis-Aconitate + H2O (R01325, EC 4.2.1.3). Catalysed by aconitate hydratase A / 2-methylisocitrate dehydratase: IB65_05435. Then: Isocitrate <=> cis-Aconitate + H2O (R01900, EC 4.2.1.3). Catalysed by aconitate hydratase A / 2-methylisocitrate dehydratase: IB65_05435. Alternatively: Citrate <=> Isocitrate (R01324, EC 4.2.1.3). Catalysed by aconitate hydratase A / 2-methylisocitrate dehydratase: IB65_05435.
(3) Isocitrate => 2-Oxoglutarate. Isocitrate + NADP+ <=> Oxalosuccinate + NADPH + H+ (R01899, EC 1.1.1.42). Catalysed by isocitrate dehydrogenase: IB65_09350. Then: Oxalosuccinate <=> 2-Oxoglutarate + CO2 (R00268, EC 1.1.1.42). Catalysed by isocitrate dehydrogenase: IB65_09350. Alternatively: Isocitrate + NADP+ <=> 2-Oxoglutarate + CO2 + NADPH + H+ (R00267, EC 1.1.1.42). Catalysed by isocitrate dehydrogenase: IB65_09350.

Further reactions:
N-Acetyl-L-glutamate 5-semialdehyde => N-Acetylornithine. N-Acetylornithine + 2-Oxoglutarate <=> N-Acetyl-L-glutamate 5-semialdehyde + L-Glutamate (R02283, EC 2.6.1.11). Catalysed by acetylornithine/N-succinyldiaminopimelate aminotransferase: IB65_08815.
L-Aspartate => 4-Phospho-L-aspartate. ATP + L-Aspartate <=> ADP + 4-Phospho-L-aspartate (R00480, EC 2.7.2.4). Catalysed by aspartate kinase: IB65_01380.
4-Phospho-L-aspartate => L-Aspartate 4-semialdehyde. L-Aspartate 4-semialdehyde + Orthophosphate + NADP+ <=> 4-Phospho-L-aspartate + NADPH + H+ (R02291, EC 1.2.1.11). Catalysed by aspartate-semialdehyde dehydrogenase: IB65_02540.
Links 2-Oxoglutarate + L-Phenylalanine and L-Glutamate + Phenylpyruvate. L-Phenylalanine + 2-Oxoglutarate <=> Phenylpyruvate + L-Glutamate (R00694, EC 2.6.1.1). Catalysed by aspartate aminotransferase: IB65_01935, IB65_08430.
Links 2-Oxoglutarate + L-Tyrosine and L-Glutamate + 3-(4-Hydroxyphenyl)pyruvate. L-Tyrosine + 2-Oxoglutarate <=> 3-(4-Hydroxyphenyl)pyruvate + L-Glutamate (R00734, EC 2.6.1.1). Catalysed by aspartate aminotransferase: IB65_01935, IB65_08430.
2-Oxoglutarate => Succinyl-CoA. 2-Oxoglutarate + CoA + NAD+ <=> Succinyl-CoA + CO2 + NADH + H+ (R08549, EC 1.2.1.105). Catalysed by 2-oxoglutarate dehydrogenase E1 component: IB65_12170; dihydrolipoyl dehydrogenase: IB65_03460, IB65_08635; 2-oxoglutarate dehydrogenase E2 component (dihydrolipoamide succinyltransferase): IB65_02890, IB65_12175.
2-Oxoadipate => Glutaryl-CoA. 2-Oxoadipate + CoA + NAD+ <=> Glutaryl-CoA + CO2 + NADH + H+ (R01933, EC 1.2.1.-). Catalysed by dihydrolipoyl dehydrogenase: IB65_03460, IB65_08635; 2-oxoglutarate dehydrogenase E2 component (dihydrolipoamide succinyltransferase): IB65_02890, IB65_12175.
Pyruvate => Acetyl-CoA. Pyruvate + CoA + NAD+ <=> Acetyl-CoA + CO2 + NADH + H+ (R00209, EC 1.2.1.104). Catalysed by pyruvate dehydrogenase E1 component subunit alpha: IB65_06555; pyruvate dehydrogenase E1 component subunit beta: IB65_01555; dihydrolipoyl dehydrogenase: IB65_03460, IB65_08635; pyruvate dehydrogenase E2 component (dihydrolipoyllysine-residue acetyltransferase): IB65_06550.
3-Methyl-2-oxobutanoic acid => 2-Methylpropanoyl-CoA. 3-Methyl-2-oxobutanoic acid + CoA + NAD+ <=> 2-Methylpropanoyl-CoA + CO2 + NADH + H+ (R01210, EC 1.2.1.25). Catalysed by dihydrolipoyl dehydrogenase: IB65_03460, IB65_08635; 2-oxoisovalerate dehydrogenase E1 component: IB65_04760.
2-Oxobutanoate <=> (S)-2-Aminobutanoate. (S)-2-Aminobutanoate + 2-Oxoglutarate <=> 2-Oxobutanoate + L-Glutamate (R10991, EC 2.6.1.42). Catalysed by branched-chain amino acid aminotransferase: IB65_02135, IB65_08665, IB65_10080.
(S)-3-Methyl-2-oxopentanoic acid => (S)-2-Methylbutanoyl-CoA. (S)-3-Methyl-2-oxopentanoic acid + CoA + NAD+ <=> (S)-2-Methylbutanoyl-CoA + CO2 + NADH + H+ (R03171, EC 1.2.1.25). Catalysed by dihydrolipoyl dehydrogenase: IB65_03460, IB65_08635; 2-oxoisovalerate dehydrogenase E1 component: IB65_04760.
Oxaloacetate <=> L-Aspartate. L-Aspartate + 2-Oxoglutarate <=> Oxaloacetate + L-Glutamate (R00355, EC 2.6.1.1). Catalysed by aspartate aminotransferase: IB65_01935, IB65_08430.
4-Methyl-2-oxopentanoate <=> L-Leucine. L-Leucine + 2-Oxoglutarate <=> 4-Methyl-2-oxopentanoate + L-Glutamate (R01090, EC 2.6.1.42). Catalysed by branched-chain amino acid aminotransferase: IB65_02135, IB65_08665, IB65_10080.
4-Methyl-2-oxopentanoate => 3-Methylbutanoyl-CoA. 4-Methyl-2-oxopentanoate + CoA + NAD+ <=> 3-Methylbutanoyl-CoA + CO2 + NADH + H+ (R01651, EC 1.2.1.25). Catalysed by dihydrolipoyl dehydrogenase: IB65_03460, IB65_08635; 2-oxoisovalerate dehydrogenase E1 component: IB65_04760.
Links 2-Oxo-5-methylthiopentanoic acid and Homomethionine. 2-Oxo-5-methylthiopentanoic acid + L-Amino acid <=> Homomethionine + 2-Oxo acid (R08622, EC 2.6.1.-). Catalysed by branched-chain amino acid aminotransferase: IB65_02135, IB65_08665, IB65_10080.
Links 2-Oxo-6-methylthiohexanoic acid and Dihomomethionine. 2-Oxo-6-methylthiohexanoic acid + L-Amino acid <=> Dihomomethionine + 2-Oxo acid (R08626, EC 2.6.1.-). Catalysed by branched-chain amino acid aminotransferase: IB65_02135, IB65_08665, IB65_10080.

Modules complete in this genome:
Valine/isoleucine biosynthesis, pyruvate => valine / 2-oxobutanoate => isoleucine (M00019)
Citrate cycle, first carbon oxidation, oxaloacetate => 2-oxoglutarate (M00010)
Citrate cycle, second carbon oxidation, 2-oxoglutarate => oxaloacetate (M00011)
Pyruvate oxidation, pyruvate => acetyl-CoA (M00307)
